Path2Models BMID000000140309: genome-scale metabolic model of Buchnera aphidicola subsp. Acyrthosiphon pisum (strain 5A)
Generated automatically from KEGG and MetaCyc with the SuBliMinaL Toolbox for the Path2Models project (PMID 24180668). The file also holds 640 placeholder transport steps without genes, one for each metabolite, which are not listed.

The model has 528 reactions, 1224 metabolites and 485 genes. Metabolites by compartment: intracellular 597, extracellular 594, biomass 33.
The model assigns no subsystems; reactions are grouped by the KEGG pathway of their KEGG reaction, so a group may be only a fragment of its pathway. Arrows are two-way because the pipeline did not curate directions.

Subsystems (reactions, genes):
- Reactions with no subsystem: 99, 112
- Purine metabolism: 45, 48
- Fatty acid biosynthesis: 40, 5
- Pyrimidine metabolism: 32, 45
- Phenylalanine, tyrosine and tryptophan biosynthesis: 26, 27
- Glycolysis / Gluconeogenesis: 22, 27
- Aminoacyl-tRNA biosynthesis: 22, 47
- One carbon pool by folate: 21, 15
- Pentose phosphate pathway: 17, 24
- Cysteine and methionine metabolism: 17, 19
- Glycine, serine and threonine metabolism: 15, 20
- Valine, leucine and isoleucine biosynthesis: 15, 15
- Pyruvate metabolism: 14, 16
- Lysine biosynthesis: 14, 21
- Methane metabolism: 13, 20
- Arginine and proline metabolism: 13, 20
- Peptidoglycan biosynthesis: 13, 17
- Terpenoid backbone biosynthesis: 13, 15
- Pantothenate and CoA biosynthesis: 12, 18
- Carbon fixation in photosynthetic organisms: 11, 15
- Amino sugar and nucleotide sugar metabolism: 11, 13
- Sulfur metabolism: 11, 17
- Biotin metabolism: 11, 9
- Histidine metabolism: 10, 16
- Riboflavin metabolism: 10, 14
- Citrate cycle (TCA cycle): 9, 7
- Glutathione metabolism: 9, 11
- Carbon fixation pathways in prokaryotes: 9, 15
- Folate biosynthesis: 9, 4
- Nicotinate and nicotinamide metabolism: 9, 8
- Porphyrin and chlorophyll metabolism: 9, 8
- Fructose and mannose metabolism: 8, 8
- Valine, leucine and isoleucine degradation: 7, 8
- Alanine, aspartate and glutamate metabolism: 7, 18
- Biosynthesis of unsaturated fatty acids: 6, 5
- Selenocompound metabolism: 5, 5
- Inositol phosphate metabolism: 4, 3
- Phenylalanine metabolism: 4, 1
- Thiamine metabolism: 4, 5
- Lipoic acid metabolism: 4, 2
- Galactose metabolism: 4, 1
- Starch and sucrose metabolism: 3, 3
- Glyoxylate and dicarboxylate metabolism: 3, 3
- Butanoate metabolism: 3, 7
- Tyrosine metabolism: 3, 1
- D-Glutamine and D-glutamate metabolism: 3, 6
- Nitrogen metabolism: 3, 2
- Glucosinolate biosynthesis: 3, 3
- Lysine degradation: 2, 2
- beta-Alanine metabolism: 2, 3
- Tropane, piperidine and pyridine alkaloid biosynthesis: 2, 1
- Isoquinoline alkaloid biosynthesis: 2, 1
- Taurine and hypotaurine metabolism: 2, 4
- Lipopolysaccharide biosynthesis: 2, 1
- Propanoate metabolism: 2, 2
- Vitamin B6 metabolism: 2, 2
- Glycerophospholipid metabolism: 2, 2
- Pentose and glucuronate interconversions: 1, 2
- Cyanoamino acid metabolism: 1, 2
- C5-Branched dibasic acid metabolism: 1, 4
- Benzoxazinoid biosynthesis: 1, 1
- Ubiquinone and other terpenoid-quinone biosynthesis: 1, 1
- Novobiocin biosynthesis: 1, 1
- Streptomycin biosynthesis: 1, 1
- Fatty acid elongation: 1, 1
- Zeatin biosynthesis: 1, 1
- Biosynthesis of ansamycins: 1, 1

Biomass reaction BIOMASS_REACTION: glycine + L-tyrosine zwitterion + L-aspartate(1-) + L-lysinium(1+) + L-threonine zwitterion + L-isoleucine zwitterion + L-leucine zwitterion + L-valine zwitterion + L-argininium(1+) + L-asparagine zwitterion + glutamate(1-) + L-glutamine zwitterion + L-proline + L-histidine zwitterion + L-alanine zwitterion + L-serine + L-cysteine zwitterion + L-methionine zwitterion + L-phenylalanine + L-tryptophan zwitterion + AMP + GMP(3-) + CMP + UMP(2-) + dAMP + dGMP(2-) + dCMP(2-) + dTMP + glycogen + ATP => ADP + phosphate + biomass